Metabolic pathways - Dactylosporangium vinaceum NRRL B-16293 (part 9 of 9)
KEGG pathway dmat01100
Organism: Dactylosporangium vinaceum NRRL B-16293 (Prokaryotes > Bacteria > Actinomycetota > Dactylosporangium)
Derived from the reference map by orthology, which does not show that the pathway is active here.

[Other genes on the map]
  Dmats_39375: cytochrome c oxidase subunit 4 [K27109; EC 7.1.1.9]

[Modules complete in this genome]
  Valine/isoleucine biosynthesis, pyruvate => valine / 2-oxobutanoate => isoleucine (M00019)
  GABA (gamma-Aminobutyrate) shunt (M00027)
  C10-C20 isoprenoid biosynthesis, bacteria (M00364)
  C10-C20 isoprenoid biosynthesis, archaea (M00365)
  Histidine biosynthesis, PRPP => histidine (M00026)
  Ornithine biosynthesis, glutamate => ornithine (M00028)
  Methionine degradation (M00035)
  De novo purine biosynthesis, PRPP + glutamine => IMP (M00048)
  Adenine ribonucleotide biosynthesis, IMP => ADP,ATP (M00049)
  Pyrimidine ribonucleotide biosynthesis, UMP => UDP/UTP,CDP/CTP (M00052)
  Polyamine biosynthesis, arginine => ornithine => putrescine (M00134)
  beta-Oxidation, acyl-CoA synthesis (M00086)
  Glucuronate degradation, glucuronate => pyruvate + glyceraldehyde-3P (M00061)
  Cysteine biosynthesis, homocysteine + serine => cysteine (M00338)
  NADH:quinone oxidoreductase, prokaryotes (M00144)
  Citrate cycle, first carbon oxidation, oxaloacetate => 2-oxoglutarate (M00010)
  Citrate cycle, second carbon oxidation, 2-oxoglutarate => oxaloacetate (M00011)
  Glyoxylate cycle (M00012)
  Glycolysis, core module involving three-carbon compounds (M00002)
  Gluconeogenesis, oxaloacetate => fructose-6P (M00003)
  Pentose phosphate pathway (Pentose phosphate cycle) (M00004)
  PRPP biosynthesis, ribose-5P => PRPP (M00005)
  Pentose phosphate pathway, oxidative phase, glucose-6P => ribulose-5P (M00006)
  Glycolysis (Embden-Meyerhof pathway), glucose => pyruvate (M00001)
  NAD biosynthesis, aspartate => quinolinate => NAD (M00115)
  Pantothenate biosynthesis, valine/L-aspartate => pantothenate (M00119)
  Pentose phosphate pathway, non-oxidative phase, fructose-6P => ribose-5P (M00007)
  Proline biosynthesis, glutamate => proline (M00015)
  Lysine biosynthesis, succinyl-DAP pathway, aspartate => lysine (M00016)
  Methionine biosynthesis, aspartate => homoserine => methionine (M00017)
  Threonine biosynthesis, aspartate => homoserine => threonine (M00018)
  Coenzyme A biosynthesis, pantothenate => CoA (M00120)
  Heme biosynthesis, plants and bacteria, glutamate => heme (M00121)
  Biotin biosynthesis, pimeloyl-ACP/CoA => biotin (M00123)
  C5 isoprenoid biosynthesis, non-mevalonate pathway (M00096)
  Lycopene biosynthesis, geranylgeranyl-PP => lycopene (M00097)
  Acylglycerol degradation (M00098)
  Purine degradation, xanthine => urea (M00546)
  Cytochrome bc1 complex respiratory unit (M00151)
  Cytochrome c oxidase, prokaryotes (M00155)
  UDP-Glc biosynthesis, Glc => UDP-Glc (M00549)
  Glycine cleavage system (M00621)
  Galactose degradation, Leloir pathway, galactose => alpha-D-glucose-1P (M00632)
  UDP-Gal biosynthesis, Gal => UDP-Gal (M00554)
  Isoleucine biosynthesis, threonine => 2-oxobutanoate => isoleucine (M00570)
  F-type ATPase, prokaryotes and chloroplasts (M00157)
  Phosphate acetyltransferase-acetate kinase pathway, acetyl-CoA => acetate (M00579)
  Leucine biosynthesis, 2-oxoisovalerate => 2-oxoisocaproate (M00432)
  CAM (Crassulacean acid metabolism), dark (M00168)
  Pyruvate oxidation, pyruvate => acetyl-CoA (M00307)
  beta-Oxidation (M00087)
  Phosphatidylcholine (PC) biosynthesis, PE => PC (M00091)
  Arginine biosynthesis, ornithine => arginine (M00844)
  Siroheme biosynthesis, glutamyl-tRNA => siroheme (M00846)
  dTDP-L-Rha biosynthesis, Glc-1P => dTDP-L-Rha (M00793)
  Glycogen biosynthesis, glucose-1P => glycogen/starch (M00854)
  Lipoic acid biosynthesis, plants and bacteria, octanoyl-ACP => dihydrolipoyl-E2/H (M00881)
  Proline degradation, proline => glutamate (M00970)
  Proline metabolism (M00972)
  Heme biosynthesis, bacteria, glutamyl-tRNA => coproporphyrin III => heme (M00926)
  UDP-GlcNAc biosynthesis, prokaryotes, Fru-6P => UDP-GlcNAc (M00909)
  Adenine ribonucleotide degradation, AMP => Urate (M00958)
  Pyridoxal phosphate biosynthesis, R5P + glyceraldehyde-3P + glutamine => pyridoxal-P (M00916)
  Menaquinone biosynthesis, futalosine pathway (M00930)
  UDP-MurNAc biosynthesis, Fru-6P => UDP-MurNAc (M00995)
  PreQ1 biosynthesis, GTP => 7-Aminomethyl-7-deazaguanine (M00988)
  Ornithine-ammonia cycle (M00978)
  GDP-Man biosynthesis, Fru-6P => GDP-Man (M01000)
